BiGGr 562_63869: Membrane Lipid Metabolism
Organism: Escherichia coli (genome 562.63869)
43 reactions and 15 genes.
The model file names no subsystems; reactions are grouped by the subsystem or pathway that their identifiers have in BiGG, VMH, KEGG or MetaCyc, so a group may be only a fragment of its pathway.

1. Acyl-CoA dehydrogenase (octadecanoyl-CoA)
   FAD + stearoyl-CoA(4-) <-> FADH2(2-) + trans-2-octadecenoyl-CoA(4-)  (cytosol)
   Genes: HJCGBEEI_00286

2. Acyl-CoA dehydrogenase (hexadecanoyl-CoA)
   FAD + palmitoyl-CoA(4-) <-> FADH2(2-) + (E)-hexadec-2-enoyl-CoA(4-)  (cytosol)
   Genes: HJCGBEEI_00286

3. Acyl-CoA dehydrogenase (dodecanoyl-CoA)
   FAD + lauroyl-CoA(4-) <-> trans-dodec-2-enoyl-CoA(4-) + FADH2(2-)  (cytosol)
   Genes: HJCGBEEI_00286

4. 3-hydroxyacyl-CoA dehydratase (3-hydroxydodecanoyl-CoA), EC 4.2.1.17, 4.2.1.74
   (S)-3-hydroxylauroyl-CoA(4-) <-> trans-dodec-2-enoyl-CoA(4-) + H2O  (cytosol)
   Genes: HJCGBEEI_02517
   Rhea 31075

5. Acyl-CoA dehydrogenase (octanoyl-CoA)
   FAD + octanoyl-CoA(4-) <-> FADH2(2-) + trans-oct-2-enoyl-CoA(4-)  (cytosol)
   Genes: HJCGBEEI_00286

6. Acyl-CoA dehydrogenase (hexanoyl-CoA)
   FAD + hexanoyl-CoA(4-) <-> FADH2(2-) + trans-hex-2-enoyl-CoA(4-)  (cytosol)
   Genes: HJCGBEEI_00286

7. Acyl-CoA dehydrogenase (decanoyl-CoA)
   FAD + decanoyl-CoA(4-) <-> trans-dec-2-enoyl-CoA(4-) + FADH2(2-)  (cytosol)
   Genes: HJCGBEEI_00286

8. 3-hydroxyacyl-CoA dehydratase (3-hydroxydecanoyl-CoA), EC 4.2.1.17, 4.2.1.74
   (S)-3-hydroxydecanoyl-CoA(4-) <-> trans-dec-2-enoyl-CoA(4-) + H2O  (cytosol)
   Genes: HJCGBEEI_02517
   Rhea 31191

9. Acyl-CoA dehydrogenase (tetradecanoyl-CoA)
   FAD + myristoyl-CoA(4-) <-> FADH2(2-) + trans-tetradec-2-enoyl-CoA(4-)  (cytosol)
   Genes: HJCGBEEI_00286

10. Acyl-CoA dehydrogenase (butanoyl-CoA)
   crotonoyl-CoA(4-) + FADH2(2-) -> FAD + butyryl-CoA(4-)  (cytosol)
   Genes: HJCGBEEI_01819

11. acetyl-CoA C-acyltransferase (butanoyl-CoA) (r), EC 2.3.1.16, 2.3.1.9
   acetyl-CoA(4-) + butyryl-CoA(4-) <-> 3-oxohexanoyl-CoA(4-) + coenzyme A(4-)  (cytosol)
   Genes: HJCGBEEI_02519 or HJCGBEEI_04180
   Rhea 31111

12. 3-hydroxyacyl-CoA dehydrogenase (3-oxohexanoyl-CoA), EC 1.1.1.211, 1.1.1.35
   3-oxohexanoyl-CoA(4-) + hydron + NADH(2-) <-> (S)-3-hydroxyhexanoyl-CoA(4-) + NAD(1-)  (cytosol)
   Genes: HJCGBEEI_02517
   Rhea 31143

13. 3-hydroxyacyl-CoA dehydratase (3-hydroxyhexanoyl-CoA), EC 4.2.1.17, 4.2.1.74
   (S)-3-hydroxyhexanoyl-CoA(4-) <-> H2O + trans-hex-2-enoyl-CoA(4-)  (cytosol)
   Genes: HJCGBEEI_02517
   Rhea 30547

14. 3-hydroxyacyl-CoA dehydrogenase (3-oxotetradecanoyl-CoA), EC 1.1.1.211, 1.1.1.35
   3-oxotetradecanoyl-CoA(4-) + hydron + NADH(2-) <-> (S)-3-hydroxytetradecanoyl-CoA(4-) + NAD(1-)  (cytosol)
   Genes: HJCGBEEI_02517
   Rhea 31167

15. 3-hydroxyacyl-CoA dehydratase (3-hydroxytetradecanoyl-CoA), EC 4.2.1.17, 4.2.1.74
   (S)-3-hydroxytetradecanoyl-CoA(4-) <-> H2O + trans-tetradec-2-enoyl-CoA(4-)  (cytosol)
   Genes: HJCGBEEI_02517
   Rhea 31171

16. 3-cis-2-trans-enoyl-CoA isomerase, EC 5.3.3.8
   (9Z)-myristoleoyl-CoA(4-) <-> trans-tetradec-2-enoyl-CoA(4-)  (cytosol)
   Genes: GAP

17. 3-hydroxyacyl-CoA dehydrogenase (3-oxodecanoyl-CoA), EC 1.1.1.211, 1.1.1.35
   3-oxodecanoyl-CoA(4-) + hydron + NADH(2-) <-> (S)-3-hydroxydecanoyl-CoA(4-) + NAD(1-)  (cytosol)
   Genes: HJCGBEEI_02517
   Rhea 31187

18. 3-hydroxyacyl-CoA dehydrogenase (3-oxododecanoyl-CoA), EC 1.1.1.211, 1.1.1.35
   3-oxolauroyl-CoA(4-) + hydron + NADH(2-) <-> (S)-3-hydroxylauroyl-CoA(4-) + NAD(1-)  (cytosol)
   Genes: HJCGBEEI_02517
   Rhea 31179

19. 3-hydroxyacyl-CoA dehydrogenase (3-oxohexadecanoyl-CoA), EC 1.1.1.211, 1.1.1.35
   3-oxopalmitoyl-CoA(4-) + hydron + NADH(2-) <-> (S)-3-hydroxypalmitoyl-CoA(4-) + NAD(1-)  (cytosol)
   Genes: HJCGBEEI_02517
   Rhea 31159

20. 3-hydroxyacyl-CoA dehydratase (3-hydroxyhexadecanoyl-CoA), EC 4.2.1.17, 4.2.1.74
   (S)-3-hydroxypalmitoyl-CoA(4-) <-> H2O + (E)-hexadec-2-enoyl-CoA(4-)  (cytosol)
   Genes: HJCGBEEI_02517
   Rhea 31163

21. 3-cis-2-trans-enoyl-CoA isomerase, EC 5.3.3.8
   palmitoleoyl-CoA(4-) <-> (E)-hexadec-2-enoyl-CoA(4-)  (cytosol)
   Genes: GAP
   Rhea 28771

22. 3-hydroxyacyl-CoA dehydrogenase (acetoacetyl-CoA), EC 1.1.1.35
   acetoacetyl-CoA(4-) + hydron + NADH(2-) <-> (S)-3-hydroxybutanoyl-CoA(4-) + NAD(1-)  (cytosol)
   Genes: HJCGBEEI_02517
   Rhea 30799

23. 3-hydroxyacyl-CoA dehydratase (3-hydroxybutanoyl-CoA), EC 4.2.1.150, 4.2.1.17, 4.2.1.55
   (S)-3-hydroxybutanoyl-CoA(4-) <-> crotonoyl-CoA(4-) + H2O  (cytosol)
   Genes: HJCGBEEI_02517
   Rhea 26558

24. 3-hydroxyacyl-CoA dehydrogenase (3-oxooctanoyl-CoA), EC 1.1.1.211, 1.1.1.35
   3-oxooctanoyl-CoA(4-) + hydron + NADH(2-) <-> (S)-3-hydroxyoctanoyl-CoA(4-) + NAD(1-)  (cytosol)
   Genes: HJCGBEEI_02517
   Rhea 31195

25. 3-hydroxyacyl-CoA dehydratase (3-hydroxyoctanoyl-CoA), EC 4.2.1.17, 4.2.1.74
   (S)-3-hydroxyoctanoyl-CoA(4-) <-> H2O + trans-oct-2-enoyl-CoA(4-)  (cytosol)
   Genes: HJCGBEEI_02517
   Rhea 31199

26. 3-hydroxyacyl-CoA dehydrogenase (3-oxooctadecanoyl-CoA), peroxisomal, EC 1.1.1.35
   3-oxooctadecanoyl-CoA(4-) + hydron + NADH(2-) <-> (3S)-3-hydroxyoctadecanoyl-CoA(4-) + NAD(1-)  (cytosol)
   Genes: HJCGBEEI_02517
   Rhea 78739

27. 3-hydroxyacyl-CoA dehydratase (3-hydroxyoctadecanoyl-CoA), EC 4.2.1.134, 4.2.1.17
   (3S)-3-hydroxyoctadecanoyl-CoA(4-) <-> H2O + trans-2-octadecenoyl-CoA(4-)  (cytosol)
   Genes: HJCGBEEI_02517
   Rhea 78603

28. 3-cis-2-trans-enoyl-CoA isomerase, EC 5.3.3.8
   oleoyl-CoA(4-) <-> trans-2-octadecenoyl-CoA(4-)  (cytosol)
   Genes: GAP

29. acetyl-CoA C-acyltransferase (tetradecanoyl-CoA) (r)
   acetyl-CoA(4-) + myristoyl-CoA(4-) <-> 3-oxopalmitoyl-CoA(4-) + coenzyme A(4-)  (cytosol)
   Genes: HJCGBEEI_02519 or HJCGBEEI_04180
   Rhea 18161

30. acetyl-CoA C-acyltransferase (hexanoyl-CoA) (r), EC 2.3.1.9
   acetyl-CoA(4-) + hexanoyl-CoA(4-) <-> 3-oxooctanoyl-CoA(4-) + coenzyme A(4-)  (cytosol)
   Genes: HJCGBEEI_02519 or HJCGBEEI_04180
   Rhea 31203

31. acetyl-CoA C-acyltransferase (octanoyl-CoA) (r), EC 2.3.1.16, 2.3.1.9
   acetyl-CoA(4-) + octanoyl-CoA(4-) <-> 3-oxodecanoyl-CoA(4-) + coenzyme A(4-)  (cytosol)
   Genes: HJCGBEEI_02519 or HJCGBEEI_04180
   Rhea 31087

32. acetyl-CoA C-acyltransferase (decanoyl-CoA) (r), EC 2.3.1.9
   acetyl-CoA(4-) + decanoyl-CoA(4-) <-> 3-oxolauroyl-CoA(4-) + coenzyme A(4-)  (cytosol)
   Genes: HJCGBEEI_04180 or HJCGBEEI_02519
   Rhea 31183

33. acetyl-CoA C-acyltransferase (dodecanoyl-CoA) (r)
   acetyl-CoA(4-) + lauroyl-CoA(4-) <-> 3-oxotetradecanoyl-CoA(4-) + coenzyme A(4-)  (cytosol)
   Genes: HJCGBEEI_02519 or HJCGBEEI_04180
   Rhea 31091

34. acetyl-CoA C-acetyltransferase, EC 2.3.1.9
   2 acetyl-CoA(4-) <-> acetoacetyl-CoA(4-) + coenzyme A(4-)  (cytosol)
   Genes: HJCGBEEI_02380 or HJCGBEEI_02519 or HJCGBEEI_04180
   Rhea 21036

35. acetyl-CoA acyltransferase (hexadecanoyl-CoA), (r)
   3-oxooctadecanoyl-CoA(4-) + coenzyme A(4-) <-> acetyl-CoA(4-) + palmitoyl-CoA(4-)  (cytosol)
   Genes: HJCGBEEI_02519 or HJCGBEEI_04180
   Rhea 35279

36. acetyl-CoA carboxylase, EC 6.4.1.2
   acetyl-CoA(4-) + ATP(4-) + hydrogencarbonate -> ADP(3-) + hydron + malonyl-CoA(5-) + phosphate  (cytosol)
   Genes: HJCGBEEI_02488 and HJCGBEEI_03527 and HJCGBEEI_03528 and HJCGBEEI_00217
   Rhea 11308

37. Beta-ketoacyl-ACP synthase
   Acetyl-ACP + Malonyl-[acyl-carrier protein] + hydron -> Acyl carrier protein + Acetoacetyl-ACP + CO2  (cytosol)
   Genes: HJCGBEEI_02496 or HJCGBEEI_01242

38. Malonyl-CoA-ACP transacylase
   Acyl carrier protein + malonyl-CoA(5-) <-> Malonyl-[acyl-carrier protein] + coenzyme A(4-)  (cytosol)
   Genes: GAP

39. Malonyl-ACP decarboxylase
   Malonyl-[acyl-carrier protein] + hydron -> Acetyl-ACP + CO2  (cytosol)
   Genes: HJCGBEEI_02496

40. Acetyl-CoA ACP transacylase
   Acyl carrier protein + acetyl-CoA(4-) <-> Acetyl-ACP + coenzyme A(4-)  (cytosol)
   Genes: GAP

41. Beta-ketoacyl-ACP synthase (2)
   Malonyl-[acyl-carrier protein] + acetyl-CoA(4-) + hydron -> Acetoacetyl-ACP + CO2 + coenzyme A(4-)  (cytosol)
   Genes: HJCGBEEI_01238

42. acetyl-CoA:oxalate CoA-transferase
   acetyl-CoA(4-) + oxalate(2-) <-> acetate + oxalyl-CoA(5-)  (cytosol)
   Genes: HJCGBEEI_02539
   Rhea 37883

43. Acyl-CoA dehydrogenase (butanoyl-CoA)
   FAD + butyryl-CoA(4-) -> crotonoyl-CoA(4-) + FADH2(2-)  (cytosol)
   Genes: HJCGBEEI_00286

Genes: HJCGBEEI_02517, HJCGBEEI_02488, HJCGBEEI_03527, HJCGBEEI_03528, HJCGBEEI_00217, HJCGBEEI_02496, HJCGBEEI_01242, HJCGBEEI_02519, HJCGBEEI_04180, HJCGBEEI_02380, HJCGBEEI_01238, HJCGBEEI_00286, HJCGBEEI_01819, HJCGBEEI_02539, GAP